Cardiolipin Biosynthesis CL(a-13:0/i-17:0/i-12:0/18:2(9Z,11Z)) (SMP0046976, PW047882)

Organism: Homo sapiens
Category: Disease

Steps:
1. NADH + Dihydroxyacetone phosphate + Hydrogen Ion => NAD + Glycerol 3-phosphate; catalysed by Glycerol-3-phosphate dehydrogenase [NAD(+)], cytoplasmic (GPD1)
2. Anteisotridecanoyl-CoA + Glycerol 3-phosphate => Coenzyme A + LPA(a-13:0/0:0); catalysed by Glycerol-3-phosphate acyltransferase 1, mitochondrial (GPAM)
3. Isoheptadecanoyl-CoA + LPA(a-13:0/0:0) => Coenzyme A + PA(a-13:0/i-17:0); catalysed by 1-acyl-sn-glycerol-3-phosphate acyltransferase epsilon (AGPAT5)
4. Cytidine triphosphate + PA(a-13:0/i-17:0) => CDP-DG(a-13:0/i-17:0) + Pyrophosphate; catalysed by Phosphatidate cytidylyltransferase 2 (CDS2); EC 2.7.7.41
5. CDP-DG(a-13:0/i-17:0) + Glycerol 3-phosphate => Cytidine monophosphate + PGP(a-13:0/i-17:0); catalysed by CDP-diacylglycerol--glycerol-3-phosphate 3-phosphatidyltransferase, mitochondrial (PGS1); EC 2.7.8.5
6. Water + PGP(a-13:0/i-17:0) => Phosphate + PG(a-13:0/i-17:0); catalysed by Phosphatidylglycerophosphatase and protein-tyrosine phosphatase 1 (PTPMT1)
7. CDP-DG(i-12:0/18:2(9Z,11Z)) + PG(a-13:0/i-17:0) => Cytidine monophosphate + CL(a-13:0/i-17:0/i-12:0/18:2(9Z,11Z)); catalysed by Cardiolipin synthase (CRLS1)

Linked pathways:
Glycolysis via Dihydroxyacetone phosphate

Proteins:
Phosphatidate cytidylyltransferase 2 (CDS2, O95674); Cardiolipin synthase (CRLS1, Q9UJA2); CDP-diacylglycerol--glycerol-3-phosphate 3-phosphatidyltransferase, mitochondrial (PGS1, Q32NB8); Glycerol-3-phosphate acyltransferase 1, mitochondrial (GPAM, Q9HCL2); Glycerol-3-phosphate dehydrogenase [NAD(+)], cytoplasmic (GPD1, P21695); Phosphatidylglycerophosphatase and protein-tyrosine phosphatase 1 (PTPMT1, Q8WUK0); 1-acyl-sn-glycerol-3-phosphate acyltransferase epsilon (AGPAT5, Q9NUQ2)

Metabolites:
Anteisotridecanoyl-CoA; CDP-DG(a-13:0/i-17:0); CDP-DG(i-12:0/18:2(9Z,11Z)); CL(a-13:0/i-17:0/i-12:0/18:2(9Z,11Z)); Coenzyme A; Cytidine monophosphate; Cytidine triphosphate; Dihydroxyacetone phosphate; Glycerol 3-phosphate; Hydrogen Ion; Isoheptadecanoyl-CoA; LPA(a-13:0/0:0); NAD; NADH; PA(a-13:0/i-17:0); PG(a-13:0/i-17:0); PGP(a-13:0/i-17:0); Phosphate; Pyrophosphate; Water

Description:
Cardiolipin (CL) is an important component of the inner mitochondrial membrane where it constitutes about 20% of the total lipid composition. It is essential for the optimal function of numerous enzymes that are involved in mitochondrial energy metabolism. (Wikipedia) Cardiolipin biosynthesis occurs mainly in the mitochondria, but there also exists an alternative synthesis route for CDP-diacylglycerol that takes place in the endoplasmic reticulum. This second route may supplement this pathway. All membrane-localized enzymes are coloured dark green in the image. First, dihydroxyacetone phosphate (or glycerone phosphate) from glycolysis is used by the cytosolic enzyme glycerol-3-phosphate dehydrogenase [NAD(+)] to synthesize sn-glycerol 3-phosphate. Second, the mitochondrial outer membrane enzyme glycerol-3-phosphate acyltransferase esterifies an acyl-group to the sn-1 position of sn-glycerol 3-phosphate to form 1-acyl-sn-glycerol 3-phosphate (lysophosphatidic acid or LPA). Third, the enzyme 1-acyl-sn-glycerol-3-phosphate acyltransferase converts LPA into phosphatidic acid (PA or 1,2-diacyl-sn-glycerol 3-phosphate) by esterifying an acyl-group to the sn-2 position of the glycerol backbone. PA is then transferred to the inner mitochondrial membrane to continue cardiolipin synthesis. Fourth, magnesium-dependent phosphatidate cytidylyltransferase catalyzes the conversion of PA into CDP-diacylglycerol. Fifth, CDP-diacylglycerol--glycerol-3-phosphate 3-phosphatidyltransferase synthesizes phosphatidylglycerophosphate (PGP). Sixth, phosphatidylglycerophosphatase and protein-tyrosine phosphatase dephosphorylates PGP to form phosphatidylglycerol (PG). Last, cardiolipin synthase catalyzes the synthesis of cardiolipin by transferring a phosphatidyl group from a second CDP-diacylglycerol to PG. It requires a divalent metal cation cofactor. Newly synthesized cardiolipins undergo remodeling, a process carried out by the enzyme tafazzin. A mutated tafazzin gene disrupts this post-synthetic remodeling and causes Barth syndrome (BTHS), an X-linked human disease (PMID: 16973164). BTHS patients seem to lack acyl specificity and consequently, many potential cardiolipin species can exist (PMID: 16226238).

References:
PMID 16678169, PMID 21173190, PMID 22409430, PMID 18238778, PMID 16460752, PMID 24549054, PMID 7772607, PMID 14702039, PMID 17974005